SRR9220470.asm1 (Gibbons-Lab/2021_microbiome_course_data): Fatty acid synthesis
Organism: an organism or community that the file does not name
4 reactions and 1 gene.
The model file names no subsystems; reactions are grouped by the subsystem or pathway that their identifiers have in BiGG, VMH, KEGG or MetaCyc, so a group may be only a fragment of its pathway.

1. Fatty acid biosynthesis (n-C14:1) (FASC141ACP)
   Dodecanoyl-ACP (n-C12:0ACP) + 2 H+ + Malonyl-[acyl-carrier protein] + NADPH → Acyl carrier protein + CO2 + H2O + NADP+ + Cis-tetradec-7-enoyl-[acyl-carrier protein] (n-C14:1)  (cytosol)
   MetaNetX MNXR99417

2. B-ketoacyl synthetase (octadecanoate) (KAS13), EC 2.3.1.41
   Acetyl-CoA + 23 H+ + 8 Malonyl CoA + 16 NADPH → 8 CO2 + 9 CoA + 7 H2O + 16 NADP+ + Octadecanoate (n-C18:0)  (cytosol)
   Genes: k141_2_317
   MetaNetX MNXR100911

3. B-ketoacyl synthetase (n-C18:1) (KAS17)
   Acetyl-CoA + 22 H+ + 8 Malonyl CoA + 15 NADPH → 8 CO2 + 9 CoA + 7 H2O + 15 NADP+ + Octadecenoate (n-C18:1)  (cytosol)
   Genes: k141_2_317
   MetaNetX MNXR100915

4. B-ketoacyl synthetase (n-C16:1) (KAS7)
   Acetyl-CoA + 19 H+ + 7 Malonyl CoA + 13 NADPH → 7 CO2 + 8 CoA + 6 H2O + Hexadecenoate (n-C16:1) + 13 NADP+  (cytosol)
   Genes: k141_2_317
   MetaNetX MNXR100923